Path2Models BMID000000142622: genome-scale metabolic model of Mycobacterium tuberculosis RGTB423
Generated automatically from KEGG and MetaCyc with the SuBliMinaL Toolbox for the Path2Models project (PMID 24180668). The file also holds 899 placeholder transport steps without genes, one for each metabolite, which are not listed.

The model has 781 reactions, 1744 metabolites and 503 genes. Metabolites by compartment: intracellular 858, extracellular 853, biomass 33.
The model assigns no subsystems; reactions are grouped by the KEGG pathway of their KEGG reaction, so a group may be only a fragment of its pathway. Arrows are two-way because the pipeline did not curate directions.

Subsystems (reactions, genes):
- Purine metabolism: 64, 48
- Pyrimidine metabolism: 38, 33
- Porphyrin and chlorophyll metabolism: 34, 21
- Glycolysis / Gluconeogenesis: 32, 31
- Pyruvate metabolism: 31, 46
- Alanine, aspartate and glutamate metabolism: 27, 17
- Amino sugar and nucleotide sugar metabolism: 26, 23
- Arginine and proline metabolism: 26, 21
- Carbon fixation pathways in prokaryotes: 25, 65
- Phenylalanine, tyrosine and tryptophan biosynthesis: 25, 18
- Valine, leucine and isoleucine biosynthesis: 24, 12
- Methane metabolism: 23, 30
- Cysteine and methionine metabolism: 23, 22
- One carbon pool by folate: 22, 14
- Citrate cycle (TCA cycle): 21, 29
- Valine, leucine and isoleucine degradation: 21, 39
- Glycine, serine and threonine metabolism: 20, 23
- Starch and sucrose metabolism: 20, 20
- Fatty acid degradation: 20, 28
- Pantothenate and CoA biosynthesis: 19, 18
- Folate biosynthesis: 18, 17
- Nicotinate and nicotinamide metabolism: 18, 14
- Pentose phosphate pathway: 17, 14
- Aminoacyl-tRNA biosynthesis: 17, 17
- Carbon fixation in photosynthetic organisms: 16, 13
- Reactions with no subsystem: 16, 36
- Butanoate metabolism: 16, 49
- Terpenoid backbone biosynthesis: 16, 22
- Glycerophospholipid metabolism: 16, 17
- Nitrogen metabolism: 15, 12
- Glyoxylate and dicarboxylate metabolism: 14, 28
- Fatty acid elongation: 14, 25
- Fructose and mannose metabolism: 13, 12
- Propanoate metabolism: 12, 35
- Fatty acid biosynthesis: 12, 9
- Tyrosine metabolism: 12, 8
- Galactose metabolism: 11, 8
- Glutathione metabolism: 11, 8
- Lysine biosynthesis: 11, 9
- Ubiquinone and other terpenoid-quinone biosynthesis: 10, 8
- Cyanoamino acid metabolism: 10, 6
- Peptidoglycan biosynthesis: 10, 6
- Chlorocyclohexane and chlorobenzene degradation: 10, 5
- Biosynthesis of unsaturated fatty acids: 9, 7
- Phenylalanine metabolism: 9, 25
- Thiamine metabolism: 9, 9
- Riboflavin metabolism: 9, 6
- Biotin metabolism: 9, 9
- Taurine and hypotaurine metabolism: 8, 8
- Histidine metabolism: 8, 11
- Selenocompound metabolism: 8, 9
- Streptomycin biosynthesis: 8, 9
- Limonene and pinene degradation: 8, 18
- Sulfur metabolism: 7, 7
- Geraniol degradation: 7, 17
- Vitamin B6 metabolism: 7, 4
- Inositol phosphate metabolism: 6, 7
- Tryptophan metabolism: 6, 30
- Benzoate degradation: 6, 28
- beta-Alanine metabolism: 6, 21
- Lipopolysaccharide biosynthesis: 6, 4
- Aminobenzoate degradation: 5, 21
- Glycerolipid metabolism: 5, 5
- C5-Branched dibasic acid metabolism: 5, 8
- D-Glutamine and D-glutamate metabolism: 5, 5
- Chloroalkane and chloroalkene degradation: 5, 5
- Steroid degradation: 5, 7
- Lysine degradation: 4, 26
- Polyketide sugar unit biosynthesis: 4, 4
- Lipoic acid metabolism: 4, 2
- Pentose and glucuronate interconversions: 3, 3
- Glucosinolate biosynthesis: 3, 2
- Xylene degradation: 3, 2
- Ether lipid metabolism: 3, 5
- Carotenoid biosynthesis: 3, 1
- Synthesis and degradation of ketone bodies: 2, 9
- Steroid biosynthesis: 2, 1
- Novobiocin biosynthesis: 2, 4
- Isoquinoline alkaloid biosynthesis: 2, 3
- Dioxin degradation: 2, 2
- Tropane, piperidine and pyridine alkaloid biosynthesis: 2, 3
- Styrene degradation: 2, 3
- Caprolactam degradation: 2, 17
- Fluorobenzoate degradation: 2, 2
- Toluene degradation: 2, 2
- Naphthalene degradation: 2, 2
- Nitrotoluene degradation: 2, 3
- Primary bile acid biosynthesis: 2, 2
- Retinol metabolism: 2, 2
- Ascorbate and aldarate metabolism: 1, 1
- Biosynthesis of siderophore group nonribosomal peptides: 1, 1
- Atrazine degradation: 1, 3
- Betalain biosynthesis: 1, 1
- Butirosin and neomycin biosynthesis: 1, 1
- Biosynthesis of vancomycin group antibiotics: 1, 1
- Tetracycline biosynthesis: 1, 2
- Aflatoxin biosynthesis: 1, 2
- Arachidonic acid metabolism: 1, 1
- Zeatin biosynthesis: 1, 1
- Caffeine metabolism: 1, 1
- Steroid hormone biosynthesis: 1, 1
- Phenylpropanoid biosynthesis: 1, 1
- Biosynthesis of ansamycins: 1, 1

Biomass reaction BIOMASS_REACTION: glycine + L-tyrosine zwitterion + L-aspartate(1-) + L-lysinium(1+) + L-threonine zwitterion + L-isoleucine zwitterion + L-leucine zwitterion + L-valine zwitterion + L-argininium(1+) + L-asparagine zwitterion + glutamate(1-) + L-glutamine zwitterion + L-proline + L-histidine zwitterion + L-alanine zwitterion + L-serine + L-cysteine zwitterion + L-methionine zwitterion + L-phenylalanine + L-tryptophan zwitterion + AMP + GMP(3-) + CMP + UMP(2-) + dAMP + dGMP(2-) + dCMP(2-) + dTMP + glycogen + ATP => ADP + phosphate + biomass